Purine metabolism in Staphylococcus warneri
Subsystem of 1292.160 (emmamglass/PATHGENN), a genome-scale metabolic model of Staphylococcus warneri. It holds 83 reactions and 78 genes.
The model file names no subsystems; reactions are grouped by the subsystem or pathway that their identifiers have in BiGG, VMH, KEGG or MetaCyc, so a group may be only a fragment of its pathway.
The model names genes by KEGG entries, such as hyz:AXW84_04670. These are probably homologs, not this organism's own genes.

- AMP + H2O → Adenosine + Phosphate in the cytosol. 5'-Nucleotidase (EC 3.1.3.5), encoded by hyz:AXW84_04670 or bih:BIP78_1623 or spas:STP1_1641 or sdp:NCTC12225_02140 or nmk:CHR53_23625.
- Phosphate + Adenosine ⇌ Adenine + Ribose 1-phosphate in the cytosol. Purine Nucleoside Phosphorylase (EC 2.4.2.1), encoded by sdo:SD1155_00405.
- Adenine + deoxyribose-1-phosphate → Phosphate + Deoxyadenosine in the cytosol. Deoxyadenosine:orthophosphate ribosyltransferase (EC 2.4.2.1), encoded by sdo:SD1155_00405.
- ATP + Deoxyadenosine ⇌ ADP + H+ + dAMP in the cytosol. ATP:deoxyadenosine 5'-phosphotransferase (EC 2.7.1.76), encoded by swa:A284_10520.
- dAMP + H2O → Deoxyadenosine + Phosphate in the cytosol. 2'-Deoxyadenosine 5'-monophosphate phosphohydrolase (EC 3.1.3.5), encoded by hyz:AXW84_04670 or msq:BKP64_14525 or bih:BIP78_1623 or spas:STP1_1641 or sdp:NCTC12225_02140 or nmk:CHR53_23625.
- ATP + H+ + dAMP ⇌ ADP + dADP in the cytosol. Atp:Damp Phosphotransferase (EC 2.7.4.11, 2.7.4.3), encoded by sdo:SD1155_00790.
- ADP + trdrd ⇌ H2O + dADP + trdox in the cytosol. 2'-Deoxyadenosine 5'-diphosphate:oxidized-thioredoxin (EC 1.17.4.1), encoded by sdo:SD1155_06435 or pzi:CWO85_01355 or sdo:SD1155_06430.
- ATP + dADP ⇌ ADP + dATP in the cytosol. Dadp Phosphotransferase (EC 2.7.4.6), encoded by swa:A284_06335.
- Phosphoenolpyruvate + H+ + dADP ⇌ Pyruvate + dATP in the cytosol. dATP:pyruvate 2-O-phosphotransferase (EC 2.7.1.40), encoded by swa:A284_05305.
- GDP + Phosphoenolpyruvate + H+ ⇌ Pyruvate + GTP in the cytosol. GTP:pyruvate 2-O-phosphotransferase (EC 2.7.1.40), encoded by swa:A284_05305.
- Phosphoenolpyruvate + H+ + dGDP ⇌ Pyruvate + dGTP in the cytosol. dATP:pyruvate O2-phosphotransferase (EC 2.7.1.40), encoded by swa:A284_05305.
- dGTP + H2O → PPi + 2 H+ + dGMP in the cytosol. 2'-Deoxyguanosine 5'-triphosphate diphosphohydrolase (EC 3.6.1.-, 3.6.1.19), encoded by swa:A284_08115 or ntr:B0W44_04475.
- dGMP + H2O → Deoxyguanosine + Phosphate in the cytosol. 2'-Deoxyguanosine 5'-monophosphate phosphohydrolase (EC 3.1.3.5), encoded by hyz:AXW84_04670 or msq:BKP64_14525 or bih:BIP78_1623 or spas:STP1_1641 or sdp:NCTC12225_02140 or nmk:CHR53_23625.
- ATP + Deoxyguanosine ⇌ ADP + H+ + dGMP in the cytosol. ATP:deoxyguanosine 5'-phosphotransferase (EC 2.7.1.113), encoded by swa:A284_10515.
- ATP + H+ + dGMP ⇌ dGDP + ADP in the cytosol. Dgmp Phosphotransferase (EC 2.7.4.12, 2.7.4.8), encoded by sdo:SD1155_08210.
- GDP + trdrd ⇌ H2O + dGDP + trdox in the cytosol. 2'-Deoxyguanosine 5'-diphosphate:oxidized-thioredoxin (EC 1.17.4.1), encoded by sdo:SD1155_06435 or pzi:CWO85_01355 or sdo:SD1155_06430.
- ATP + dGDP ⇌ ADP + dGTP in the cytosol. Dgdp Phosphotransferase (EC 2.7.4.6), encoded by swa:A284_06335.
- H2O + H+ + Adenine ⇌ NH3 + HYXN in the cytosol. Adenine aminohydrolase (EC 3.5.4.2), encoded by acin:CBP34_04590.
- HYXN + Ribose 1-phosphate → Phosphate + Inosine in the cytosol. Inosine:Phosphate Alpha-D-Ribosyltransferase (EC 2.4.2.1, 2.4.2.15), encoded by sdo:SD1155_00405.
- IMP + H2O ⇌ Inosine + Phosphate in the cytosol. 5'-AMP nucleotidase (EC 3.1.3.5, 3.1.3.99), encoded by hyz:AXW84_04670 or bih:BIP78_1623 or spas:STP1_1641 or sdp:NCTC12225_02140 or nmk:CHR53_23625.
- H2O + Inosine ⇌ HYXN + beta-D-Ribofuranose in the cytosol. Inosinase (EC 3.2.2.1, 3.2.2.2), encoded by sdo:SD1155_01055 or ppe:PEPE_0161.
- HYXN + deoxyribose-1-phosphate → Deoxyinosine + Phosphate in the cytosol. Deoxyinosine:orthophosphate ribosyltransferase (EC 2.4.2.1, 2.4.2.4), encoded by sdo:SD1155_00405.
- PRPP + HYXN → PPi + H+ + IMP in the cytosol. Hypoxanthine Phosphoribosyltransferase (EC 2.4.2.8), encoded by swa:A284_10800.
- H2O + NAD + IMP ⇌ NADH + H+ + XMP in the cytosol. IMP dehydrogenase (EC 1.1.1.205), encoded by sdo:SD1155_04835 or bcp:BLBCPU_151 or ebv:F0358_08260.
- XMP + H2O → Xanthosine + Phosphate in the cytosol. Xanthosine 5'-Phosphate Phosphohydrolase (EC 3.1.3.5), encoded by hyz:AXW84_04670 or bih:BIP78_1623 or spas:STP1_1641 or sdp:NCTC12225_02140 or nmk:CHR53_23625.
- H2O + Xanthosine ⇌ D-Ribose + XAN in the cytosol. RXN0-363 (EC 3.2.2.1, 3.2.2.8), encoded by sdo:SD1155_01055 or ppe:PEPE_0161.
- XAN + Ribose 1-phosphate → Phosphate + Xanthosine in the cytosol. Xanthosine:Orthophosphate Ribosyltransferase (EC 2.4.2.-, 2.4.2.1), encoded by sdo:SD1155_00405.
- PRPP + XAN → PPi + H+ + XMP in the cytosol. Xmp:Pyrophosphate Phosphoribosyltransferase (EC 2.4.2.22, 2.4.2.8), encoded by sdo:SD1155_04825 or thl:TEH_15350 or swa:A284_10800.
- ATP + NH3 + XMP → PPi + AMP + 3 H+ + GMP in the cytosol. Gmp Synthetase (EC 6.3.4.1, 6.3.5.2), encoded by sdo:SD1155_04840 or lsz:JCM16776_0247.
- GMP + H2O ⇌ Guanosine + Phosphate in the cytosol. 5'-AMP nucleotidase (EC 3.1.3.5), encoded by hyz:AXW84_04670 or bih:BIP78_1623 or spas:STP1_1641 or sdp:NCTC12225_02140 or nmk:CHR53_23625.
- H2O + Guanosine ⇌ Guanine + beta-D-Ribofuranose in the cytosol. Guanosine ribohydrolase (EC 3.2.2.1), encoded by sdo:SD1155_01055 or ppe:PEPE_0161.
- Guanine + deoxyribose-1-phosphate → Phosphate + Deoxyguanosine in the cytosol. Deoxyguanosine:orthophosphate ribosyltransferase (EC 2.4.2.1, 2.4.2.4), encoded by sdo:SD1155_00405.
- Guanine + Ribose 1-phosphate → Phosphate + Guanosine in the cytosol. Purine Nucleoside Phosphorylase (EC 2.4.2.1, 2.4.2.15), encoded by sdo:SD1155_00405.
- PRPP + Guanine → PPi + H+ + GMP in the cytosol. Diphosphate 5-Phospho-Alpha-D-Ribosyltransferase (EC 2.4.2.22, 2.4.2.7, 2.4.2.8), encoded by syf:Synpcc7942_2454 or sdo:SD1155_10235 or sdo:SD1155_04825 or thl:TEH_15350 or swa:A284_10800.
- ATP + H+ + GMP ⇌ GDP + ADP in the cytosol. Guanylate Kinase (EC 2.7.4.8), encoded by sdo:SD1155_08210.
- NADPH + 2 H+ + GMP → NADP + NH3 + IMP in the cytosol. Inosine-5'-Phosphate:Nadp+ Oxidoreductase (Aminating) (EC 1.6.6.8, 1.7.1.7), encoded by swa:A284_06945.
- GTP + L-Aspartate + IMP → Adenylosuccinate + Phosphate + GDP + 2 H+ in the cytosol. ADENYLOSUCCINATE-SYNTHASE-RXN (EC 6.3.4.4), encoded by swa:A284_00090.
- Adenylosuccinate ⇌ AMP + Fumarate in the cytosol. 6-N-(1,2-dicarboxyethyl)AMP AMP-lyase (EC 4.3.2.2), encoded by sdo:SD1155_11565.
- SAICAR ⇌ AICAR + Fumarate in the cytosol. 6-N-(1,2-Dicarboxyethyl)Amp Amp-Lyase (EC 4.3.2.2), encoded by sdo:SD1155_11565.
- 10-Formyltetrahydrofolate + AICAR ⇌ FAICAR + Tetrahydrofolate in the cytosol. 10-Formyltetrahydrofolate:5'-phosphoribosyl-5-amino-4- (EC 2.1.2.3), encoded by swa:A284_08460.
- 10-Formyltetrahydrofolate + GAR ⇌ H+ + Tetrahydrofolate + N-Formyl-GAR in the cytosol. Phosphoribosylglycinamide Formyltransferase (EC 2.1.2.2), encoded by sdo:SD1155_07640.
- H2O + ATP + L-Glutamine + N-Formyl-GAR → 5'-Phosphoribosylformylglycinamidine + ADP + Phosphate + L-Glutamate + H+ in the cytosol. Phosphoribosylformylglycinamidine Synthase (EC 6.3.5.3), encoded by tnr:Thena_1233 or taci:TDSAC_1210.
- ATP + 5'-Phosphoribosylformylglycinamidine ⇌ ADP + Phosphate + H+ + AIR in the cytosol. Phosphoribosylformylglycinamidine Cyclo-Ligase (EC 6.3.3.1), encoded by clt:CM240_2724 or spas:STP1_2130.
- AIR + ATP + H2CO3 → 5-phosphoribosyl-5-carboxyaminoimidazole + ADP + Phosphate + 2 H+ in the cytosol. 5-Amino-1-(5-Phospho-D-Ribosyl)Imidazole:Carbon-Dioxide Ligase (Adp-Forming) (EC 6.3.4.18), encoded by swa:A284_08500.
- FAICAR → H2O + IMP in the cytosol. IMP 1,2-hydrolase (decyclizing) (EC 2.1.2.3, 3.5.4.10), encoded by swa:A284_08460.
- H2O + Adenosine ⇌ Adenine + beta-D-Ribofuranose in the cytosol. N-Ribosyladenine Ribohydrolase (EC 3.2.2.1, 3.2.2.7), encoded by sdo:SD1155_01055 or ppe:PEPE_0161.
- PRPP + Adenine → PPi + AMP + H+ in the cytosol. ADENPRIBOSYLTRAN-RXN (EC 2.4.2.7, 2.4.2.8), encoded by syf:Synpcc7942_2454 or sdo:SD1155_10235 or swa:A284_10800.
- H2O + ATP + L-Glutamine + XMP → PPi + AMP + L-Glutamate + 3 H+ + GMP in the cytosol. GMP synthase (EC 6.3.5.2), encoded by sdo:SD1155_04840 or lsz:JCM16776_0247.
- ATP + Adenosine → ADP + AMP + H+ in the cytosol. ADENOSINE-KINASE-RXN (EC 2.7.1.20, 2.7.1.74), encoded by swa:A284_10520.
- GTP + ATP ⇌ Guanosine 5'-triphosphate,3'-diphosphate + AMP + 2 H+ in the cytosol. Gtp Diphosphokinase (EC 2.7.6.5), encoded by swa:A284_02005 or sdo:SD1155_07350 or swa:A284_05575.
- H2O + Guanosine 5'-triphosphate,3'-diphosphate → Guanosine 3',5'-bis(diphosphate) + Phosphate + H+ in the cytosol. Guanosine-5'-Triphosphate,3'-Diphosphate Pyrophosphatase (EC 3.6.1.11, 3.6.1.40), encoded by tav:G4V39_10830 or swa:A284_02120.
- H2O + Guanosine 3',5'-bis(diphosphate) → PPi + GDP in the cytosol. Guanosine-3',5'-bis(diphosphate) 3'-pyrophosphohydrolase (EC 3.1.7.2), encoded by swa:A284_05575.
- ATP → cAMP + PPi + H+ in the cytosol. Adenylate Cyclase, Nucleus (EC 4.6.1.1), encoded by dsf:UWK_00157 or aba:Acid345_2395 or ter:Tery_3412 or lfs:HFV01_24045 or apm:HIMB5_00008340 or fre:Franean1_6440.
- H2O + cAMP → AMP + H+ in the cytosol. Adenosine 3',5'-Phosphate 5'-Nucleotidohydrolase, Nucleus (EC 3.1.4.17, 3.1.4.53), encoded by ccoh:SAMEA4530647_0482.
- GTP → cGMP + PPi + H+ in the cytosol. Guanylate Cyclase, Nucleus (EC 4.6.1.1, 4.6.1.2), encoded by dsf:UWK_00157 or aba:Acid345_2395 or ter:Tery_3412 or lfs:HFV01_24045 or apm:HIMB5_00008340 or fre:Franean1_6440.
- ATP + APS → Sulfate + AppppA + H+ in the cytosol. APS:ATP adenylyltransferase (EC 2.7.7.53), encoded by cef:CE0265.
- H2O + AppppA ⇌ 2 ADP in the cytosol. Bis(5'-Nucleosyl)-Tetraphosphatase (Symmetrical) (EC 3.6.1.41), encoded by thin:CRN91_06065.
- ATP + ADP → Phosphate + H+ + AppppA in the cytosol. ADP:ATP adenylyltransferase (EC 2.7.7.53), encoded by cef:CE0265.
- XTP + H2O → PPi + 2 H+ + XMP in the cytosol. XTP pyrophosphohydrolase (EC 3.6.1.-, 3.6.1.19, 3.6.1.66), encoded by swa:A284_08115 or ntr:B0W44_04475.
- H2O + GTP → PPi + 2 H+ + GMP in the cytosol. GTP diphosphohydrolase (diphosphate-forming) (EC 3.6.1.19, 3.6.1.8), encoded by swa:A284_08115 or ntr:B0W44_04475 or bts:Btus_0079.
- 2',3'-Cyclic GMP + H2O ⇌ Gp + H+ in the cytosol. 2',3'-Cyclic GMP 3'-nucleotidohydrolase (EC 3.1.4.16), encoded by swa:A284_01050 or spas:STP1_1641 or nmk:CHR53_23625 or sxy:BE24_02470.
- H2O + Gp → Phosphate + Guanosine in the cytosol. 3'-nucleotidase (GMP) (EC 3.1.3.6), encoded by swa:A284_01050 or spas:STP1_1641 or nmk:CHR53_23625 or sxy:BE24_02470.
- 2',3'-Cyclic AMP + H2O ⇌ 3'-AMP + H+ in the cytosol. 2',3'-Cyclic AMP 3'-nucleotidohydrolase (EC 3.1.4.16), encoded by swa:A284_01050 or spas:STP1_1641 or nmk:CHR53_23625 or sxy:BE24_02470.
- H2O + 3'-AMP → Phosphate + Adenosine in the cytosol. 3'-Adenosine monophosphate phosphohydrolase (EC 3.1.3.6), encoded by swa:A284_01050 or spas:STP1_1641 or nmk:CHR53_23625 or sxy:BE24_02470.
- PPi + APS → ATP + Sulfate in the cytosol. Sulfate Adenylyltransferase (EC 2.7.7.4), encoded by bgz:XH91_06245 or nio:NITINOP_1277 or aoz:HUE56_19560 or pmob:HG718_01310 or aeh:Mlg_1260 or swa:A284_01330 or gak:X907_2153.
- ATP + APS ⇌ ADP + 3-phosphoadenylylsulfate + H+ in the cytosol. Adenylylsulfate Kinase (EC 2.7.1.25), encoded by bgz:XH91_06245 or nio:NITINOP_1277 or aoz:HUE56_19560 or pmob:HG718_01310 or gak:X907_2153 or swa:A284_01335.
- 5'-Phosphoribosyl-4-carboxy-5-aminoimidazole + ATP + L-Aspartate → ADP + Phosphate + 2 H+ + SAICAR in the cytosol. Phosphoribosylaminoimidazole-Succinocarboxamide Synthetase (EC 6.3.2.6), encoded by swa:A284_08495.
- 5-Amino-4-imidazolecarboxyamide + PRPP → AICAR + PPi + H+ in the cytosol. 1-(5'-Phosphoribosyl)-5-Amino-4-Imidazolecarboxamide:Pyrophosphate Phosphoribosyltransferase (EC 2.4.2.7), encoded by syf:Synpcc7942_2454 or sdo:SD1155_10235.
- ATP + AMP + H+ ⇌ 2 ADP in the cytosol. Adenylokinase (EC 2.7.4.3), encoded by sdo:SD1155_00790.
- H2O + ATP → ADP + Phosphate + H+ in the cytosol. 3.6.4.9-RXN (EC 3.6.1.15, 3.6.1.3, 3.6.1.5), encoded by cthi:THC_1446 or sdo:SD1155_02565 or sha:SH0105 or aaxa:NCTC10138_00241 or bts:Btus_0079.
- ADP + 2 H+ + Carbamoylphosphate → ATP + CO2 + NH3 in the cytosol. ATP:carbamate phosphotransferase (EC 2.7.2.2), encoded by sdo:SD1155_03660.
- ATP + IDP ⇌ ADP + ITP in the cytosol. ATP:IDP phosphotransferase (EC 2.7.4.6), encoded by swa:A284_06335.
- ITP + H2O → PPi + 2 H+ + IMP in the cytosol. Inosine 5'-triphosphate pyrophosphohydrolase (EC 3.6.1.-, 3.6.1.19, 3.6.1.8), encoded by swa:A284_08115 or ntr:B0W44_04475 or bts:Btus_0079.
- →. ATP:ADP phosphatransferase, encoded by swa:A284_06335. Closed in the default model.
- ATP + GDP ⇌ ADP + GTP in the cytosol. Gdp Phosphotransferase (EC 2.7.4.6), encoded by swa:A284_06335.
- dIDP + ATP ⇌ dITP + ADP in the cytosol. Atp:Didp Phosphotransferase (EC 2.7.4.6), encoded by swa:A284_06335.
- dITP + H2O → dIMP + PPi + 2 H+ in the cytosol. 2'-Deoxyinosine-5'-triphosphate pyrophosphohydrolase (EC 3.6.1.-, 3.6.1.19), encoded by swa:A284_08115 or ntr:B0W44_04475.
- ADPribose + H2O → AMP + 2 H+ + ribose-5-phosphate in the cytosol. Adp-Ribose Pyrophosphatase (EC 3.6.1.-, 3.6.1.13, 3.6.1.21), encoded by hmu:Hmuk_0604 or swa:A284_06215.
- Urate + NADH + O2 + H+ → 5-Hydroxyisourate + H2O + NAD in the cytosol. Urate,Nadh:Oxygen Oxidoreductase (5-Hydroxyisourate Forming) (EC 1.14.13.113), encoded by rst:ATY39_11355.
- 5'-Phosphoribosyl-4-carboxy-5-aminoimidazole → H+ + 5-phosphoribosyl-5-carboxyaminoimidazole in the cytosol. 5-carboxyamino-1-(5-phospho-D-ribosyl)imidazole carboxymutase (EC 5.4.99.18), encoded by sdo:SD1155_07600.
- H2O + ATP → PPi + AMP + 2 H+ in the cytosol. ATP Pyrophosphatase (EC 3.6.1.8), encoded by bts:Btus_0079.
- H2O + L-Glutamine + PRPP → PPi + L-Glutamate + H+ + 5-Phosphoribosylamine in the cytosol. Glutamine Ribosylpyrophosphate 5-Phosphate Amidotransferase (EC 2.4.2.14), encoded by swa:A284_08475.
- 5-Phosphoribosylamine + ATP + Glycine → ADP + Phosphate + H+ + GAR in the cytosol. Phosphoribosylglycinamide Synthetase (EC 6.3.4.13), encoded by swa:A284_08455.